oleate beta-oxidation in an organism or community that the file does not name
Subsystem of SGB_006 (petemeng/metagenomics-best-practices), a genome-scale metabolic model of an organism or community that the file does not name. It holds 117 reactions and 14 genes.

- CoA + 3-Oxoadipyl-CoA → Acetyl-CoA + Succinyl-CoA in the cytosol. Succinyl-CoA:acetyl-CoA C-acyltransferase (EC 2.3.1.16, 2.3.1.9), encoded by SGB_006__k141_11531_14 or SGB_006__k141_28421_6 or SGB_006__k141_57097_2.
- 2 Acetyl-CoA ⇌ CoA + Acetoacetyl-CoA in the cytosol. Acetyl-CoA:acetyl-CoA C-acetyltransferase (EC 2.3.1.16, 2.3.1.9), encoded by SGB_006__k141_11531_14 or SGB_006__k141_28421_6 or SGB_006__k141_57097_2.
- NAD + (S)-3-Hydroxybutyryl-CoA ⇌ H+ + NADH + Acetoacetyl-CoA in the cytosol. (S)-3-Hydroxybutanoyl-CoA:NAD+ oxidoreductase (EC 1.1.1.35), encoded by SGB_006__k141_11531_13 or SGB_006__k141_6409_2.
- Acetyl-CoA + Propionyl-CoA ⇌ CoA + 2-Methylacetoacetyl-CoA in the cytosol. acetyl-CoA:propanoyl-CoA 2-C-acetyltransferase (EC 2.3.1.16, 2.3.1.9), encoded by SGB_006__k141_11531_14 or SGB_006__k141_28421_6 or SGB_006__k141_57097_2.
- Acetyl-CoA + Butyryl-CoA ⇌ CoA + 3-Oxohexanoyl-CoA in the cytosol. butanoyl-CoA:acetyl-CoA C-butanoyltransferase (EC 2.3.1.16, 2.3.1.9), encoded by SGB_006__k141_11531_14 or SGB_006__k141_28421_6 or SGB_006__k141_57097_2.
- NAD + (S)-Hydroxyhexanoyl-CoA ⇌ H+ + NADH + 3-Oxohexanoyl-CoA in the cytosol. (S)-Hydroxyhexanoyl-CoA:NAD+ oxidoreductase (EC 1.1.1.35), encoded by SGB_006__k141_11531_13 or SGB_006__k141_6409_2.
- Acetyl-CoA + Octanoyl-CoA ⇌ CoA + 3-Oxodecanoyl-CoA in the cytosol. Octanoyl-CoA:acetyl-CoA C-acyltransferase (EC 2.3.1.16, 2.3.1.9), encoded by SGB_006__k141_11531_14 or SGB_006__k141_28421_6 or SGB_006__k141_57097_2.
- NAD + (S)-Hydroxydecanoyl-CoA ⇌ H+ + NADH + 3-Oxodecanoyl-CoA in the cytosol. (S)-Hydroxydecanoyl-CoA:NAD+ oxidoreductase (EC 1.1.1.35), encoded by SGB_006__k141_11531_13 or SGB_006__k141_6409_2.
- Acetyl-CoA + Myristoyl-CoA ⇌ CoA + 3-Oxopalmitoyl-CoA in the cytosol. myristoyl-CoA:acetylCoA C-myristoyltransferase (EC 2.3.1.16, 2.3.1.9), encoded by SGB_006__k141_11531_14 or SGB_006__k141_28421_6 or SGB_006__k141_57097_2.
- NAD + (S)-3-Hydroxyhexadecanoyl-CoA ⇌ H+ + NADH + 3-Oxopalmitoyl-CoA in the cytosol. (S)-3-Hydroxyhexadecanoyl-CoA:NAD+ oxidoreductase (EC 1.1.1.35), encoded by SGB_006__k141_11531_13 or SGB_006__k141_6409_2.
- Acetyl-CoA + Decanoyl-CoA ⇌ CoA + 3-Oxododecanoyl-CoA in the cytosol. Decanoyl-CoA:acetyl-CoA C-acyltransferase (EC 2.3.1.16, 2.3.1.9), encoded by SGB_006__k141_11531_14 or SGB_006__k141_28421_6 or SGB_006__k141_57097_2.
- NAD + (S)-3-Hydroxydodecanoyl-CoA ⇌ H+ + NADH + 3-Oxododecanoyl-CoA in the cytosol. (S)-3-Hydroxydodecanoyl-CoA:NAD+ oxidoreductase (EC 1.1.1.35), encoded by SGB_006__k141_11531_13 or SGB_006__k141_6409_2.
- Acetyl-CoA + Hexanoyl-CoA ⇌ CoA + 3-Oxooctanoyl-CoA in the cytosol. Hexanoyl-CoA:acetyl-CoA C-acyltransferase (EC 2.3.1.16, 2.3.1.9), encoded by SGB_006__k141_11531_14 or SGB_006__k141_28421_6 or SGB_006__k141_57097_2.
- NAD + (S)-Hydroxyoctanoyl-CoA ⇌ H+ + NADH + 3-Oxooctanoyl-CoA in the cytosol. (S)-Hydroxyoctanoyl-CoA:NAD+ oxidoreductase (EC 1.1.1.35), encoded by SGB_006__k141_11531_13 or SGB_006__k141_6409_2.
- CoA + Benzoyl acetyl-CoA ⇌ H+ + Acetyl-CoA + Benzoyl-CoA in the cytosol. rxn03796 (EC 2.3.1.16, 2.3.1.9), encoded by SGB_006__k141_11531_14 or SGB_006__k141_28421_6 or SGB_006__k141_57097_2.
- Acetyl-CoA + Acyl-CoA ⇌ CoA + 3-Oxoacyl-CoA in the cytosol. Acyl-CoA:acetyl-CoA C-acyltransferase (EC 2.3.1.16, 2.3.1.9), encoded by SGB_006__k141_11531_14 or SGB_006__k141_28421_6 or SGB_006__k141_57097_2.
- NAD + (S)-3-Hydroxyacyl-CoA ⇌ H+ + NADH + 3-Oxoacyl-CoA in the cytosol. (3S)-3-Hydroxyacyl-CoA:NAD+ oxidoreductase (EC 1.1.1.35), encoded by SGB_006__k141_11531_13 or SGB_006__k141_6409_2.
- Acetyl-CoA + Lauroyl-CoA ⇌ CoA + 3-Oxotetradecanoyl-CoA in the cytosol. Lauroyl-CoA:acetyl-CoA C-acyltransferase (EC 2.3.1.16, 2.3.1.9), encoded by SGB_006__k141_11531_14 or SGB_006__k141_28421_6 or SGB_006__k141_57097_2.
- H+ + NADH + 3-Oxotetradecanoyl-CoA → NAD + (S)-3-Hydroxytetradecanoyl-CoA in the cytosol. (S)-3-Hydroxytetradecanoyl-CoA:NAD+ oxidoreductase (EC 1.1.1.35), encoded by SGB_006__k141_11531_13 or SGB_006__k141_6409_2.
- (S)-3-Hydroxytetradecanoyl-CoA ⇌ H2O + (2E)-Tetradecenoyl-CoA in the cytosol. (S)-3-Hydroxytetradecanoyl-CoA hydro-lyase (EC 4.2.1.17), encoded by SGB_006__k141_11531_13 or SGB_006__k141_6409_2.
- H+ + FAD + Myristoyl-CoA ⇌ FADH2 + (2E)-Tetradecenoyl-CoA in the cytosol. Tetradecanoyl-CoA:(acceptor) 2,3-oxidoreductase (EC 1.3.8.7), encoded by SGB_006__k141_20900_6 or SGB_006__k141_24086_3 or SGB_006__k141_29186_2 or SGB_006__k141_52346_1.
- Acetyl-CoA + OPC6-CoA ⇌ CoA + 3-Oxo-OPC8-CoA in the cytosol. rxn07681 (EC 2.3.1.16, 2.3.1.9), encoded by SGB_006__k141_11531_14 or SGB_006__k141_28421_6 or SGB_006__k141_57097_2.
- NAD + 3-Hydroxy-OPC8-CoA ⇌ H+ + NADH + 3-Oxo-OPC8-CoA in the cytosol. rxn07680 (EC 1.1.1.35), encoded by SGB_006__k141_11531_13 or SGB_006__k141_6409_2.
- Acetyl-CoA + OPC4-CoA ⇌ CoA + 3-Oxo-OPC6-CoA in the cytosol. rxn07685 (EC 2.3.1.16, 2.3.1.9), encoded by SGB_006__k141_11531_14 or SGB_006__k141_28421_6 or SGB_006__k141_57097_2.
- NAD + 3-Hydroxy-OPC6-CoA ⇌ H+ + NADH + 3-Oxo-OPC6-CoA in the cytosol. rxn07684 (EC 1.1.1.35), encoded by SGB_006__k141_11531_13 or SGB_006__k141_6409_2.
- Acetyl-CoA + (+)-7-Isojasmonic acid CoA ⇌ CoA + 3-Oxo-OPC4-CoA in the cytosol. rxn07689 (EC 2.3.1.16, 2.3.1.9), encoded by SGB_006__k141_11531_14 or SGB_006__k141_28421_6 or SGB_006__k141_57097_2.
- NAD + 3-Hydroxy-OPC4-CoA ⇌ H+ + NADH + 3-Oxo-OPC4-CoA in the cytosol. rxn07688 (EC 1.1.1.35), encoded by SGB_006__k141_11531_13 or SGB_006__k141_6409_2.
- Acetyl-CoA + (4Z,7Z,10Z,13Z,16Z,19Z)-Docosahexaenoyl-CoA ⇌ CoA + (6Z,9Z,12Z,15Z,18Z,21Z)-3-Oxotetracosahexa-6,9,12,15,18,21-enoyl-CoA in the cytosol. rxn07727 (EC 2.3.1.16, 2.3.1.9), encoded by SGB_006__k141_11531_14 or SGB_006__k141_28421_6 or SGB_006__k141_57097_2.
- NAD + (6Z,9Z,12Z,15Z,18Z,21Z)-3-Hydroxytetracosahexa-6,9,12,15,18,21- enoyl-CoA ⇌ H+ + NADH + (6Z,9Z,12Z,15Z,18Z,21Z)-3-Oxotetracosahexa-6,9,12,15,18,21-enoyl-CoA in the cytosol. rxn07726 (EC 1.1.1.35, 1.1.1.211), encoded by SGB_006__k141_11531_13 or SGB_006__k141_6409_2.
- Acetyl-CoA + (4Z,7Z,10Z,13Z,16Z)-Docosapentaenoyl-CoA ⇌ CoA + (6Z,9Z,12Z,15Z,18Z)-3-Oxotetracosapenta-6,9,12,15,18-enoyl-CoA in the cytosol. rxn07743 (EC 2.3.1.16, 2.3.1.9), encoded by SGB_006__k141_11531_14 or SGB_006__k141_28421_6 or SGB_006__k141_57097_2.
- NAD + (6Z,9Z,12Z,15Z,18Z)-3-Hydroxytetracosapenta-6,9,12,15,18-enoyl-CoA ⇌ H+ + NADH + (6Z,9Z,12Z,15Z,18Z)-3-Oxotetracosapenta-6,9,12,15,18-enoyl-CoA in the cytosol. rxn07742 (EC 1.1.1.35, 1.1.1.211), encoded by SGB_006__k141_11531_13 or SGB_006__k141_6409_2.
- CoA + 7-Methyl-3-oxo-6-octenoyl-CoA ⇌ Acetyl-CoA + 5-Methylhex-4-enoyl-CoA in the cytosol. 7-methyl-3-oxo-6-octenoyl-CoA:acetyl-CoA C-acyltransferase (EC 2.3.1.16, 2.3.1.9), encoded by SGB_006__k141_11531_14 or SGB_006__k141_28421_6 or SGB_006__k141_57097_2.
- CoA + 5-Methyl-3-oxo-4-hexenoyl-CoA ⇌ H+ + Acetyl-CoA + Dimethylacryloyl-CoA in the cytosol. 3-methylcrotonyl-CoA:acetyl-CoA C-acyltransferase (EC 2.3.1.16, 2.3.1.9), encoded by SGB_006__k141_11531_14 or SGB_006__k141_28421_6 or SGB_006__k141_57097_2.
- 3-Hydroxyisovaleryl-CoA ⇌ H2O + H+ + Dimethylacryloyl-CoA in the cytosol. 3-Hydroxyisopentyl-CoA hydro-lyase (EC 4.2.1.17), encoded by SGB_006__k141_11531_13 or SGB_006__k141_6409_2.
- ATP + CoA + Butyrate → PPi + H+ + AMP + Butyryl-CoA in the cytosol. Butanoate:CoA ligase (AMP-forming) (EC 6.2.1.2, 6.2.1.3), encoded by SGB_006__k141_14574_10 or SGB_006__k141_26827_2 or SGB_006__k141_30010_7 or SGB_006__k141_45418_13 or SGB_006__k141_46508_5.
- ATP + CoA + Palmitate → PPi + H+ + AMP + Palmitoyl-CoA in the cytosol. Palmitate:CoA ligase (AMP-forming) (EC 6.2.1.2, 6.2.1.3), encoded by SGB_006__k141_14574_10 or SGB_006__k141_26827_2 or SGB_006__k141_30010_7 or SGB_006__k141_45418_13 or SGB_006__k141_46508_5.
- H+ + FAD + Palmitoyl-CoA → FADH2 + (2E)-Hexadecenoyl-CoA in the cytosol. Palmitoyl-CoA:oxygen 2-oxidoreductase (EC 1.3.8.7), encoded by SGB_006__k141_20900_6 or SGB_006__k141_24086_3 or SGB_006__k141_29186_2 or SGB_006__k141_52346_1.
- (S)-3-Hydroxyhexadecanoyl-CoA ⇌ H2O + (2E)-Hexadecenoyl-CoA in the cytosol. (S)-3-Hydroxyhexadecanoyl-CoA hydro-lyase (EC 4.2.1.17), encoded by SGB_006__k141_11531_13 or SGB_006__k141_6409_2.
- O2 + 2 Isobutyryl-CoA → 2 H2O + 2 Methacrylyl-CoA in the cytosol. 2-Methylpropanoyl-CoA:oxygen 2,3-oxidoreductase (EC 1.3.8.1), encoded by SGB_006__k141_20900_6 or SGB_006__k141_52346_1.
- H2O + Methacrylyl-CoA ⇌ (S)-3-Hydroxyisobutyryl-CoA in the cytosol. (S)-3-Hydroxyisobutyryl-CoA hydro-lyase (EC 4.2.1.17), encoded by SGB_006__k141_11531_13 or SGB_006__k141_6409_2.
- H2O + H+ + Methacrylyl-CoA ⇌ 3-Hydroxyisobutyryl-CoA in the cytosol. Enoyl-CoA hydratase (EC 4.2.1.17), encoded by SGB_006__k141_11531_13 or SGB_006__k141_6409_2.
- (S)-3-Hydroxybutyryl-CoA ⇌ H2O + Crotonyl-CoA in the cytosol. (S)-3-Hydroxybutanoyl-CoA hydro-lyase (EC 4.2.1.55), no gene assigned.
- FADH2 + Crotonyl-CoA → H+ + FAD + Butyryl-CoA in the cytosol. Butanoyl-CoA:oxygen 2-oxidoreductase (EC 1.3.8.1), encoded by SGB_006__k141_20900_6 or SGB_006__k141_52346_1.
- (R)-3-Hydroxybutanoyl-CoA ⇌ H2O + Crotonyl-CoA in the cytosol. (3R)-3-Hydroxybutanoyl-CoA hydro-lyase (EC 4.2.1.55), no gene assigned.
- H2O + H+ + Crotonyl-CoA ⇌ 3-Hydroxybutanoyl-CoA in the cytosol. rxn03874 (EC 4.2.1.55), no gene assigned.
- 3-Hydroxypropanoyl-CoA ⇌ H2O + Acrylyl-CoA in the cytosol. 3-Hydroxypropionyl-CoA hydro-lyase (EC 4.2.1.17), encoded by SGB_006__k141_11531_13 or SGB_006__k141_6409_2.
- O2 + 2 2-Methylbutyryl-CoA → 2 H2O + 2 Tiglyl-CoA in the cytosol. (S)-2-methylbutanoyl-CoA:oxygen 2,3-oxidoreductase (EC 1.3.8.1), encoded by SGB_006__k141_20900_6 or SGB_006__k141_52346_1.
- 2-methyl-3-hydroxy-butyryl-CoA ⇌ H2O + Tiglyl-CoA in the cytosol. (2S,3S)-3-Hydroxy-2-methylbutanoyl-CoA hydro-liase (EC 4.2.1.17), encoded by SGB_006__k141_11531_13 or SGB_006__k141_6409_2.
- H2O + H+ + Tiglyl-CoA ⇌ 3-Hydroxy-2-methyl-butyryl-CoA in the cytosol. Enoyl-CoA-hydratase-1 (EC 4.2.1.17), encoded by SGB_006__k141_11531_13 or SGB_006__k141_6409_2.
- H+ + FAD + Isovaleryl-CoA → FADH2 + Dimethylacryloyl-CoA in the cytosol. 3-Methylbutanoyl-CoA:(acceptor) 2,3-oxidoreductase (EC 1.3.8.7), encoded by SGB_006__k141_20900_6 or SGB_006__k141_52346_1.
- (3Z)-Dodecenoyl-CoA ⇌ H+ + (2E)-Dodecenoyl-CoA in the cytosol. 3-cis-Dodecenoyl-CoA delta3-cis-delta2-trans-isomerase (EC 5.3.3.8), encoded by SGB_006__k141_11531_13 or SGB_006__k141_6409_2.
- H+ + FAD + Lauroyl-CoA ⇌ FADH2 + (2E)-Dodecenoyl-CoA in the cytosol. Lauroyl-CoA:(acceptor) 2,3-oxidoreductase (EC 1.3.8.7), encoded by SGB_006__k141_20900_6 or SGB_006__k141_24086_3 or SGB_006__k141_29186_2 or SGB_006__k141_52346_1.
- (S)-3-Hydroxydodecanoyl-CoA ⇌ H2O + (2E)-Dodecenoyl-CoA in the cytosol. (S)-3-Hydroxydodecanoyl-CoA hydro-lyase (EC 4.2.1.17), encoded by SGB_006__k141_11531_13 or SGB_006__k141_6409_2.
- (S)-Hydroxydecanoyl-CoA ⇌ H2O + (2E)-Decenoyl-CoA in the cytosol. (S)-Hydroxydecanoyl-CoA hydro-lyase (EC 4.2.1.17), encoded by SGB_006__k141_11531_13 or SGB_006__k141_6409_2.
- H+ + FAD + Decanoyl-CoA ⇌ FADH2 + (2E)-Decenoyl-CoA in the cytosol. Decanoyl-CoA:(acceptor) 2,3-oxidoreductase (EC 1.3.8.7), encoded by SGB_006__k141_20900_6 or SGB_006__k141_24086_3 or SGB_006__k141_29186_2 or SGB_006__k141_52346_1.
- (S)-Hydroxyoctanoyl-CoA ⇌ H2O + (2E)-Octenoyl-CoA in the cytosol. (S)-Hydroxyoctanoyl-CoA hydro-lyase (EC 4.2.1.17), encoded by SGB_006__k141_11531_13 or SGB_006__k141_6409_2.
- H+ + FAD + Octanoyl-CoA ⇌ FADH2 + (2E)-Octenoyl-CoA in the cytosol. Octanoyl-CoA:oxygen 2-oxidoreductase (EC 1.3.8.7), encoded by SGB_006__k141_20900_6 or SGB_006__k141_24086_3 or SGB_006__k141_29186_2 or SGB_006__k141_52346_1.
- (S)-Hydroxyhexanoyl-CoA ⇌ H2O + (2E)-Hexenoyl-CoA in the cytosol. (S)-Hydroxyhexanoyl-CoA hydro-lyase (EC 4.2.1.17), encoded by SGB_006__k141_11531_13 or SGB_006__k141_6409_2.
- H+ + FAD + Hexanoyl-CoA ⇌ FADH2 + (2E)-Hexenoyl-CoA in the cytosol. Hexanoyl-CoA:(acceptor) 2,3-oxidoreductase (EC 1.3.8.7), encoded by SGB_006__k141_20900_6 or SGB_006__k141_52346_1.
- cis,cis-3,6-Dodecadienoyl-CoA ⇌ trans,cis-Lauro-2,6-dienoyl-CoA in the cytosol. cis,cis-3,6-Dodecadienoyl-CoA delta3-cis-delta2-trans-isomerase (EC 5.3.3.8), encoded by SGB_006__k141_11531_13 or SGB_006__k141_6409_2.
- NAD + 3alpha,7alpha,24-Trihydroxy-5beta-cholestanoyl-CoA ⇌ H+ + NADH + 3alpha,7alpha-Dihydroxy-5beta-24-oxocholestanoyl-CoA in the cytosol. 3alpha,7alpha,24-trihydroxy-5beta-cholestanoyl-CoA:NAD+ oxidoreductase (EC 1.1.1.35), encoded by SGB_006__k141_11531_13 or SGB_006__k141_6409_2.
- CoA + 3alpha,7alpha-Dihydroxy-5beta-24-oxocholestanoyl-CoA → Propionyl-CoA + Chenodeoxyglycocholoyl-CoA in the cytosol. acetyl-CoA C-acyltransferase, putative / 3-ketoacyl-CoA thiolase, putative (EC 2.3.1.16, 2.3.1.9), encoded by SGB_006__k141_11531_14 or SGB_006__k141_28421_6 or SGB_006__k141_57097_2.
- 2 H+ + FAD + Propionyl-CoA → Acrylyl-CoA + FADH2 in the cytosol. Propanoyl-CoA:(acceptor) 2,3-oxidoreductase (EC 1.3.8.7), encoded by SGB_006__k141_20900_6 or SGB_006__k141_52346_1.
- 2 H+ + Propionyl-CoA + Electron-transferring flavoprotein → Acrylyl-CoA + Reduced electron-transferring flavoprotein in the cytosol. Propanoyl-CoA:(acceptor) 2,3-oxidoreductase (EC 1.3.8.7), encoded by SGB_006__k141_20900_6 or SGB_006__k141_24086_3 or SGB_006__k141_29186_2 or SGB_006__k141_52346_1.
- NAD + 3alpha,7alpha,12alpha,24-Tetrahydroxy-5beta-cholestanoyl-CoA ⇌ H+ + NADH + 3alpha,7alpha,12alpha-Trihydroxy-5beta-24-oxocholestanoyl-CoA in the cytosol. 3alpha,7alpha,12alpha,24-tetrahydroxy-5beta-cholestanoyl-CoA:NAD+ oxidoreductase (EC 1.1.1.35), encoded by SGB_006__k141_11531_13 or SGB_006__k141_6409_2.
- NAD + (24R,25R)-3alpha,7alpha,12alpha,24-Tetrahydroxy-5beta-cholestan-26- oyl-CoA ⇌ H+ + NADH + 3alpha,7alpha,12alpha-Trihydroxy-5beta-24-oxocholestanoyl-CoA in the cytosol. 3alpha,7alpha,12alpha,24-tetrahydroxy-5beta-cholestanoyl-CoA:NAD+ oxidoreductase (EC 1.1.1.35), encoded by SGB_006__k141_11531_13 or SGB_006__k141_6409_2.
- NAD + (Hydroxymethylphenyl)succinyl-CoA ⇌ H+ + NADH + Benzoylsuccinyl-CoA in the cytosol. (3S)-3-Hydroxyacyl-CoA:NAD+ oxidoreductase (EC 1.1.1.35), encoded by SGB_006__k141_11531_13 or SGB_006__k141_6409_2.
- H2O + cis-2-Methyl-5-isopropylhexa-2,5-dienoyl-CoA ⇌ 3-Hydroxy-2,6-dimethyl-5-methylene-heptanoyl-CoA in the cytosol. cis-2-Methyl-5-isopropylhexa-2,5-dienoyl-CoA hydro-lyase (EC 4.2.1.17), encoded by SGB_006__k141_11531_13 or SGB_006__k141_6409_2.
- H2O + trans-2-Methyl-5-isopropylhexa-2,5-dienoyl-CoA ⇌ 3-Hydroxy-2,6-dimethyl-5-methylene-heptanoyl-CoA in the cytosol. trans-2-Methyl-5-isopropylhexa-2,5-dienoyl-CoA hydro-lyase (EC 4.2.1.17), encoded by SGB_006__k141_11531_13 or SGB_006__k141_6409_2.
- H+ + NADH + 3-Oxoadipyl-CoA → NAD + (3S)-3-Hydroxyadipyl-CoA in the cytosol. (S)-3-hydroxyacyl-CoA:NAD+ oxidoreductase (EC 1.1.1.35), encoded by SGB_006__k141_11531_13 or SGB_006__k141_6409_2.
- H2O + 5-Carboxy-2-pentenoyl-CoA ⇌ H+ + (3S)-3-Hydroxyadipyl-CoA in the cytosol. (3S)-3-hydroxyacyl-CoA hydro-lyase (EC 4.2.1.17), encoded by SGB_006__k141_11531_13 or SGB_006__k141_6409_2.
- ATP + CoA + fa1 → PPi + AMP + fa1coa in the cytosol. FACOAL140(ISO) (EC 6.2.1.2, 6.2.1.3), encoded by SGB_006__k141_14574_10 or SGB_006__k141_26827_2 or SGB_006__k141_30010_7 or SGB_006__k141_45418_13 or SGB_006__k141_46508_5.
- ATP + CoA + fa4 → PPi + AMP + fa4coa in the cytosol. FACOAL150(anteiso) (EC 6.2.1.2, 6.2.1.3), encoded by SGB_006__k141_14574_10 or SGB_006__k141_26827_2 or SGB_006__k141_30010_7 or SGB_006__k141_45418_13 or SGB_006__k141_46508_5.
- ATP + CoA + fa3 → PPi + AMP + fa3coa in the cytosol. FACOAL150(ISO) (EC 6.2.1.2, 6.2.1.3), encoded by SGB_006__k141_14574_10 or SGB_006__k141_26827_2 or SGB_006__k141_30010_7 or SGB_006__k141_45418_13 or SGB_006__k141_46508_5.
- ATP + CoA + fa6 → PPi + AMP + fa6coa in the cytosol. FACOAL160(ISO) (EC 6.2.1.2, 6.2.1.3), encoded by SGB_006__k141_14574_10 or SGB_006__k141_26827_2 or SGB_006__k141_30010_7 or SGB_006__k141_45418_13 or SGB_006__k141_46508_5.
- ATP + CoA + fa12 → PPi + AMP + fa12coa in the cytosol. FACOAL170(anteiso) (EC 6.2.1.2, 6.2.1.3), encoded by SGB_006__k141_14574_10 or SGB_006__k141_26827_2 or SGB_006__k141_30010_7 or SGB_006__k141_45418_13 or SGB_006__k141_46508_5.
- ATP + CoA + fa11 → PPi + AMP + fa11coa in the cytosol. FACOAL170(ISO) (EC 6.2.1.2, 6.2.1.3), encoded by SGB_006__k141_14574_10 or SGB_006__k141_26827_2 or SGB_006__k141_30010_7 or SGB_006__k141_45418_13 or SGB_006__k141_46508_5.
- ATP + CoA + Myristic acid → PPi + H+ + AMP + Myristoyl-CoA in the cytosol. acyl-coenzyme A ligase (EC 6.2.1.2, 6.2.1.3), encoded by SGB_006__k141_14574_10 or SGB_006__k141_26827_2 or SGB_006__k141_30010_7 or SGB_006__k141_45418_13 or SGB_006__k141_46508_5.
- (S)-3-Hydroxyacyl-CoA ⇌ H2O + trans-2-Enoyl-CoA in the cytosol. (3S)-3-Hydroxyacyl-CoA hydro-lyase (EC 4.2.1.17), encoded by SGB_006__k141_11531_13 or SGB_006__k141_6409_2.
- (R)-3-Hydroxyacyl-CoA ⇌ H2O + cis-2,3-Dehydroacyl-CoA in the cytosol. (3R)-3-Hydroxyacyl-CoA hydro-lyase (EC 4.2.1.17), encoded by SGB_006__k141_11531_13 or SGB_006__k141_6409_2.
- 3-Hydroxy-OPC8-CoA ⇌ H2O + trans-2-Enoyl-OPC8-CoA in the cytosol. rxn07679 (EC 4.2.1.17), encoded by SGB_006__k141_11531_13 or SGB_006__k141_6409_2.
- 3-Hydroxy-OPC6-CoA ⇌ H2O + trans-2-Enoyl-OPC6-CoA in the cytosol. rxn07683 (EC 4.2.1.17), encoded by SGB_006__k141_11531_13 or SGB_006__k141_6409_2.
- 3-Hydroxy-OPC4-CoA ⇌ H2O + trans-2-Enoyl-OPC4-CoA in the cytosol. rxn07687 (EC 4.2.1.17), encoded by SGB_006__k141_11531_13 or SGB_006__k141_6409_2.
- H2O + (2E)-5-Methylhexa-2,4-dienoyl-CoA ⇌ 3-Hydroxy-5-methylhex-4-enoyl-CoA in the cytosol. 3-hydroxy-5-methylhex-4-enoyl-CoA hydro-lyase (EC 4.2.1.17), encoded by SGB_006__k141_11531_13 or SGB_006__k141_6409_2.
- NAD + 3-Hydroxy-5-methylhex-4-enoyl-CoA ⇌ H+ + NADH + 5-Methyl-3-oxo-4-hexenoyl-CoA in the cytosol. 3-hydroxy-5-methylhex-4-enoyl-CoA:NAD+ oxidoreductase (EC 1.1.1.35), encoded by SGB_006__k141_11531_13 or SGB_006__k141_6409_2.
- (S)-3-Hydroxyoctadecanoyl-CoA ⇌ H2O + (2E)-Octadecenoyl-CoA in the cytosol. 3-hydroxyacyl-CoA dehydratase (3-hydroxyoctadecanoyl-CoA) (EC 4.2.1.17), encoded by SGB_006__k141_11531_13 or SGB_006__k141_6409_2.
- ATP [cytosol] + CoA [cytosol] + H+ [extracellular space] + Decanoate [extracellular space] → PPi [cytosol] + 2 H+ [cytosol] + AMP [cytosol] + Decanoyl-CoA [cytosol]. fatty-acid-CoA ligase (decanoate transport via vectoral Co-A coupling) (EC 6.2.1.2, 6.2.1.3), encoded by SGB_006__k141_14574_10 or SGB_006__k141_26827_2 or SGB_006__k141_30010_7 or SGB_006__k141_45418_13 or SGB_006__k141_46508_5.
- ATP [cytosol] + CoA [cytosol] + H+ [extracellular space] + ddca [extracellular space] → PPi [cytosol] + 2 H+ [cytosol] + AMP [cytosol] + Lauroyl-CoA [cytosol]. fatty-acid-CoA ligase (dodecanoate transport via vectoral Co-A coupling) (EC 6.2.1.2, 6.2.1.3), encoded by SGB_006__k141_14574_10 or SGB_006__k141_26827_2 or SGB_006__k141_30010_7 or SGB_006__k141_45418_13 or SGB_006__k141_46508_5.
- ATP [cytosol] + CoA [cytosol] + H+ [extracellular space] + Myristic acid [extracellular space] → PPi [cytosol] + 2 H+ [cytosol] + AMP [cytosol] + Myristoyl-CoA [cytosol]. fatty-acid-CoA ligase (tetradecanoate transport via vectoral Co-A coupling) (EC 6.2.1.2, 6.2.1.3), encoded by SGB_006__k141_14574_10 or SGB_006__k141_26827_2 or SGB_006__k141_30010_7 or SGB_006__k141_45418_13 or SGB_006__k141_46508_5.
- ATP [cytosol] + CoA [cytosol] + H+ [extracellular space] + tetradecenoate [extracellular space] → PPi [cytosol] + H+ [cytosol] + AMP [cytosol] + Tetradecenoyl-CoA [cytosol]. fatty-acid-CoA ligase (tetradecenoate transport via vectoral Co-A coupling) (EC 6.2.1.2, 6.2.1.3), encoded by SGB_006__k141_14574_10 or SGB_006__k141_26827_2 or SGB_006__k141_30010_7 or SGB_006__k141_45418_13 or SGB_006__k141_46508_5.
- Tetradecenoyl-CoA → H+ + (2E)-Tetradecenoyl-CoA in the cytosol. tetradecenoyl-coa cis-trans isomerization (EC 5.3.3.8), encoded by SGB_006__k141_11531_13 or SGB_006__k141_6409_2.
- ATP [cytosol] + CoA [cytosol] + H+ [extracellular space] + Palmitate [extracellular space] → PPi [cytosol] + 2 H+ [cytosol] + AMP [cytosol] + Palmitoyl-CoA [cytosol]. fatty-acid-CoA ligase (hexadecanoate transport via vectoral Co-A coupling) (EC 6.2.1.2, 6.2.1.3), encoded by SGB_006__k141_14574_10 or SGB_006__k141_26827_2 or SGB_006__k141_30010_7 or SGB_006__k141_45418_13 or SGB_006__k141_46508_5.
- ATP [cytosol] + CoA [cytosol] + H+ [extracellular space] + hexadecenoate [extracellular space] → PPi [cytosol] + H+ [cytosol] + AMP [cytosol] + Hexadecenoyl-CoA [cytosol]. fatty-acid-CoA ligase (hexadecenoate transport via vectoral Co-A coupling) (EC 6.2.1.2, 6.2.1.3), encoded by SGB_006__k141_14574_10 or SGB_006__k141_26827_2 or SGB_006__k141_30010_7 or SGB_006__k141_45418_13 or SGB_006__k141_46508_5.
- Hexadecenoyl-CoA → H+ + (2E)-Hexadecenoyl-CoA in the cytosol. hexadecenoyl-coa cis-trans isomerization (EC 5.3.3.8), encoded by SGB_006__k141_11531_13 or SGB_006__k141_6409_2.
- ATP [cytosol] + CoA [cytosol] + H+ [extracellular space] + ocdca [extracellular space] → PPi [cytosol] + 2 H+ [cytosol] + AMP [cytosol] + strcoa [cytosol]. fatty-acid-CoA ligase (octadecanoate transport via vectoral Co-A coupling) (EC 6.2.1.2, 6.2.1.3), encoded by SGB_006__k141_14574_10 or SGB_006__k141_26827_2 or SGB_006__k141_30010_7 or SGB_006__k141_45418_13 or SGB_006__k141_46508_5.
- 2 H+ + FAD + strcoa → FADH2 + (2E)-Octadecenoyl-CoA in the cytosol. acyl-CoA dehydrogenase (octadecanoyl-CoA) (EC 1.3.8.7), encoded by SGB_006__k141_20900_6 or SGB_006__k141_24086_3 or SGB_006__k141_29186_2 or SGB_006__k141_52346_1.
- ATP [cytosol] + CoA [cytosol] + H+ [extracellular space] + octadecenoate [extracellular space] → PPi [cytosol] + H+ [cytosol] + AMP [cytosol] + Octadecenoyl-CoA [cytosol]. fatty-acid-CoA ligase (octadecenoate transport via vectoral Co-A coupling) (EC 6.2.1.2, 6.2.1.3), encoded by SGB_006__k141_14574_10 or SGB_006__k141_26827_2 or SGB_006__k141_30010_7 or SGB_006__k141_45418_13 or SGB_006__k141_46508_5.
- Octadecenoyl-CoA → (2E)-Octadecenoyl-CoA in the cytosol. Octadecenoyl-coa cis-trans isomerization (EC 5.3.3.8), encoded by SGB_006__k141_11531_13 or SGB_006__k141_6409_2.
- ATP [cytosol] + CoA [cytosol] + H+ [extracellular space] + Hexanoate [extracellular space] → PPi [cytosol] + 2 H+ [cytosol] + AMP [cytosol] + Hexanoyl-CoA [cytosol]. fatty-acid-CoA ligase (hexanoate transport via vectoral Co-A coupling) (EC 6.2.1.2, 6.2.1.3), encoded by SGB_006__k141_14574_10 or SGB_006__k141_26827_2 or SGB_006__k141_30010_7 or SGB_006__k141_45418_13 or SGB_006__k141_46508_5.
- ATP [cytosol] + CoA [cytosol] + H+ [extracellular space] + octanoate [extracellular space] → PPi [cytosol] + 2 H+ [cytosol] + AMP [cytosol] + Octanoyl-CoA [cytosol]. fatty-acid-CoA ligase (octanoate transport via vectoral Co-A coupling) (EC 6.2.1.2, 6.2.1.3), encoded by SGB_006__k141_14574_10 or SGB_006__k141_26827_2 or SGB_006__k141_30010_7 or SGB_006__k141_45418_13 or SGB_006__k141_46508_5.
- NAD + (S)-3-Hydroxyoctadecanoyl-CoA → H+ + NADH + 3-Oxostearoyl-CoA in the cytosol. 3-hydroxyacyl-CoA dehydrogenase (3-oxooctadecanoyl-CoA) (EC 1.1.1.35), encoded by SGB_006__k141_11531_13 or SGB_006__k141_6409_2.
- CoA + 3-Oxostearoyl-CoA → H+ + Acetyl-CoA + Palmitoyl-CoA in the cytosol. 3-ketoacyl-CoA thiolase (EC 2.3.1.16, 2.3.1.9), encoded by SGB_006__k141_11531_14 or SGB_006__k141_28421_6 or SGB_006__k141_57097_2.
- ATP + CoA + octanoate → PPi + H+ + AMP + Octanoyl-CoA in the cytosol. octanoyl-CoA ligase (EC 6.2.1.2, 6.2.1.3), encoded by SGB_006__k141_14574_10 or SGB_006__k141_26827_2 or SGB_006__k141_30010_7 or SGB_006__k141_45418_13 or SGB_006__k141_46508_5.
- ATP + CoA + octadecynoate → PPi + AMP + Octadecynoyl-CoA in the cytosol. fatty-acid--CoA ligase (octadecynoate) (EC 6.2.1.2, 6.2.1.3), encoded by SGB_006__k141_14574_10 or SGB_006__k141_26827_2 or SGB_006__k141_30010_7 or SGB_006__k141_45418_13 or SGB_006__k141_46508_5.
- ATP + CoA + ocdca → PPi + H+ + AMP + strcoa in the cytosol. acyl-coenzyme A ligase (EC 6.2.1.2, 6.2.1.3), encoded by SGB_006__k141_14574_10 or SGB_006__k141_26827_2 or SGB_006__k141_30010_7 or SGB_006__k141_45418_13 or SGB_006__k141_46508_5.
- ATP + CoA + ddca → PPi + H+ + AMP + Lauroyl-CoA in the cytosol. acyl-coenzyme A ligase (EC 6.2.1.2, 6.2.1.3), encoded by SGB_006__k141_14574_10 or SGB_006__k141_26827_2 or SGB_006__k141_30010_7 or SGB_006__k141_45418_13 or SGB_006__k141_46508_5.
- ATP + CoA + Decanoate → PPi + H+ + AMP + Decanoyl-CoA in the cytosol. fatty-acid--CoA ligase (decanoate), peroxisomal (EC 6.2.1.2, 6.2.1.3), encoded by SGB_006__k141_14574_10 or SGB_006__k141_26827_2 or SGB_006__k141_30010_7 or SGB_006__k141_45418_13 or SGB_006__k141_46508_5.
- ATP + CoA + Fatty acid (Iso-C16:1) ⇌ PPi + H+ + AMP + Iso-C16:1 CoA in the cytosol. fatty-acid--CoA ligase (Iso-C16:1) (EC 6.2.1.2, 6.2.1.3), encoded by SGB_006__k141_14574_10 or SGB_006__k141_26827_2 or SGB_006__k141_30010_7 or SGB_006__k141_45418_13 or SGB_006__k141_46508_5.
- ATP + CoA + Fatty acid (Anteiso-C17:1) ⇌ PPi + H+ + AMP + Anteiso-C17:1 CoA in the cytosol. fatty-acid--CoA ligase (anteiso-C17:1) (EC 6.2.1.2, 6.2.1.3), encoded by SGB_006__k141_14574_10 or SGB_006__k141_26827_2 or SGB_006__k141_30010_7 or SGB_006__k141_45418_13 or SGB_006__k141_46508_5.
- ATP + CoA + Fatty acid (Iso-C17:1) ⇌ PPi + H+ + AMP + Iso-C17:1 CoA in the cytosol. fatty-acid--CoA ligase (Iso-C17:1) (EC 6.2.1.2, 6.2.1.3), encoded by SGB_006__k141_14574_10 or SGB_006__k141_26827_2 or SGB_006__k141_30010_7 or SGB_006__k141_45418_13 or SGB_006__k141_46508_5.
- ATP + CoA + fa1 → PPi + AMP + Iso-C14:0 CoA in the cytosol. fatty-acid--CoA ligase (Iso-C14:0) (EC 6.2.1.2, 6.2.1.3), encoded by SGB_006__k141_14574_10 or SGB_006__k141_26827_2 or SGB_006__k141_30010_7 or SGB_006__k141_45418_13 or SGB_006__k141_46508_5.
- ATP + CoA + fa4 → PPi + AMP + Anteiso-C15:0 CoA in the cytosol. fatty-acid--CoA ligase (anteiso-C15:0) (EC 6.2.1.2, 6.2.1.3), encoded by SGB_006__k141_14574_10 or SGB_006__k141_26827_2 or SGB_006__k141_30010_7 or SGB_006__k141_45418_13 or SGB_006__k141_46508_5.
- ATP + CoA + fa3 → PPi + AMP + Iso-C15:0 CoA in the cytosol. fatty-acid--CoA ligase (Iso-C15:0) (EC 6.2.1.2, 6.2.1.3), encoded by SGB_006__k141_14574_10 or SGB_006__k141_26827_2 or SGB_006__k141_30010_7 or SGB_006__k141_45418_13 or SGB_006__k141_46508_5.
- ATP + CoA + fa6 → PPi + AMP + Iso-C16:0 CoA in the cytosol. fatty-acid--CoA ligase (Iso-C16:0) (EC 6.2.1.2, 6.2.1.3), encoded by SGB_006__k141_14574_10 or SGB_006__k141_26827_2 or SGB_006__k141_30010_7 or SGB_006__k141_45418_13 or SGB_006__k141_46508_5.
- ATP + CoA + fa11 → PPi + AMP + Iso-C17:0 CoA in the cytosol. fatty-acid--CoA ligase (Iso-C17:0) (EC 6.2.1.2, 6.2.1.3), encoded by SGB_006__k141_14574_10 or SGB_006__k141_26827_2 or SGB_006__k141_30010_7 or SGB_006__k141_45418_13 or SGB_006__k141_46508_5.
- ATP + CoA + Oleate → PPi + H+ + AMP + cis-octadec-9-enoyl-coa in the cytosol. acyl coa transferase (c18:1(c9)) (EC 6.2.1.2, 6.2.1.3), encoded by SGB_006__k141_14574_10 or SGB_006__k141_26827_2 or SGB_006__k141_30010_7 or SGB_006__k141_45418_13 or SGB_006__k141_46508_5.
- NAD + (2R)-3-hydroxy-2-methylpropanoate ⇌ H+ + NADH + (2S)-2-methyl-3-oxopropanoate in the cytosol. 3-Hydroxy-2-methylpropanoate:NAD+ oxidoreductase (EC 1.1.1.35), encoded by SGB_006__k141_11531_13 or SGB_006__k141_6409_2.